Cardiolipin Biosynthesis CL(i-14:0/i-13:0/i-22:0/i-13:0) (SMP0062263, PW063215)

Organism: Homo sapiens
Category: Disease

Summary
Cardiolipin (CL) is an important component of the inner mitochondrial membrane where it constitutes about 20% of the total lipid composition. It is essential for the optimal function of numerous enzymes that are involved in mitochondrial energy metabolism. (Wikipedia) Cardiolipin biosynthesis occurs mainly in the mitochondria, but there also exists an alternative synthesis route for CDP-diacylglycerol that takes place in the endoplasmic reticulum. This second route may supplement this pathway. All membrane-localized enzymes are coloured dark green in the image. First, dihydroxyacetone phosphate (or glycerone phosphate) from glycolysis is used by the cytosolic enzyme glycerol-3-phosphate dehydrogenase [NAD(+)] to synthesize sn-glycerol 3-phosphate. Second, the mitochondrial outer membrane enzyme glycerol-3-phosphate acyltransferase esterifies an acyl-group to the sn-1 position of sn-glycerol 3-phosphate to form 1-acyl-sn-glycerol 3-phosphate (lysophosphatidic acid or LPA). Third, the enzyme 1-acyl-sn-glycerol-3-phosphate acyltransferase converts LPA into phosphatidic acid (PA or 1,2-diacyl-sn-glycerol 3-phosphate) by esterifying an acyl-group to the sn-2 position of the glycerol backbone. PA is then transferred to the inner mitochondrial membrane to continue cardiolipin synthesis. Fourth, magnesium-dependent phosphatidate cytidylyltransferase catalyzes the conversion of PA into CDP-diacylglycerol. Fifth, CDP-diacylglycerol--glycerol-3-phosphate 3-phosphatidyltransferase synthesizes phosphatidylglycerophosphate (PGP). Sixth, phosphatidylglycerophosphatase and protein-tyrosine phosphatase dephosphorylates PGP to form phosphatidylglycerol (PG). Last, cardiolipin synthase catalyzes the synthesis of cardiolipin by transferring a phosphatidyl group from a second CDP-diacylglycerol to PG. It requires a divalent metal cation cofactor. Newly synthesized cardiolipins undergo remodeling, a process carried out by the enzyme tafazzin. A mutated tafazzin gene disrupts this post-synthetic remodeling and causes Barth syndrome (BTHS), an X-linked human disease (PMID: 16973164). BTHS patients seem to lack acyl specificity and consequently, many potential cardiolipin species can exist (PMID: 16226238).

Proteins
Phosphatidate cytidylyltransferase 2 (CDS2, O95674); Cardiolipin synthase (CRLS1, Q9UJA2); CDP-diacylglycerol--glycerol-3-phosphate 3-phosphatidyltransferase, mitochondrial (PGS1, Q32NB8); Glycerol-3-phosphate acyltransferase 1, mitochondrial (GPAM, Q9HCL2); Glycerol-3-phosphate dehydrogenase [NAD(+)], cytoplasmic (GPD1, P21695); Phosphatidylglycerophosphatase and protein-tyrosine phosphatase 1 (PTPMT1, Q8WUK0); 1-acyl-sn-glycerol-3-phosphate acyltransferase epsilon (AGPAT5, Q9NUQ2)

Metabolites
CDP-DG(i-14:0/i-13:0); CDP-DG(i-22:0/i-13:0); CL(i-14:0/i-13:0/i-22:0/i-13:0); Coenzyme A; Cytidine monophosphate; Cytidine triphosphate; Dihydroxyacetone phosphate; Glycerol 3-phosphate; Hydrogen Ion; Isotetradecanoyl-CoA; Isotridecanoyl-CoA; LPA(i-14:0/0:0); NAD; NADH; PA(i-14:0/i-13:0); PG(i-14:0/i-13:0); PGP(i-14:0/i-13:0); Phosphate; Pyrophosphate; Water

Reactions
1. NADH + Dihydroxyacetone phosphate + Hydrogen Ion => NAD + Glycerol 3-phosphate; catalyst: Glycerol-3-phosphate dehydrogenase [NAD(+)], cytoplasmic (GPD1)
2. Isotetradecanoyl-CoA + Glycerol 3-phosphate => Coenzyme A + LPA(i-14:0/0:0); catalyst: Glycerol-3-phosphate acyltransferase 1, mitochondrial (GPAM)
3. LPA(i-14:0/0:0) + Isotridecanoyl-CoA => PA(i-14:0/i-13:0) + Coenzyme A; catalyst: 1-acyl-sn-glycerol-3-phosphate acyltransferase epsilon (AGPAT5)
4. PA(i-14:0/i-13:0) + Cytidine triphosphate => CDP-DG(i-14:0/i-13:0) + Pyrophosphate; catalyst: Phosphatidate cytidylyltransferase 2 (CDS2); EC 2.7.7.41
5. CDP-DG(i-14:0/i-13:0) + Glycerol 3-phosphate => Cytidine monophosphate + PGP(i-14:0/i-13:0); catalyst: CDP-diacylglycerol--glycerol-3-phosphate 3-phosphatidyltransferase, mitochondrial (PGS1); EC 2.7.8.5
6. Water + PGP(i-14:0/i-13:0) => PG(i-14:0/i-13:0) + Phosphate; catalyst: Phosphatidylglycerophosphatase and protein-tyrosine phosphatase 1 (PTPMT1)
7. CDP-DG(i-22:0/i-13:0) + PG(i-14:0/i-13:0) => Cytidine monophosphate + CL(i-14:0/i-13:0/i-22:0/i-13:0); catalyst: Cardiolipin synthase (CRLS1)

Linked pathways
Glycolysis via Dihydroxyacetone phosphate

References
PMID 16678169, PMID 21173190, PMID 22409430, PMID 18238778, PMID 16460752, PMID 24549054, PMID 7772607, PMID 14702039, PMID 17974005